The Consensus Genome-Scale Metabolic Model of Yeast (hongzhonglu/digital_cell_course): Valine, leucine and isoleucine metabolism
Organism: Saccharomyces cerevisiae S288C
21 reactions and 11 genes.

1. 2-aceto-2-hydroxybutanoate synthase, EC 2.2.1.6
   2-oxobutanoate + H+ + pyruvate => (S)-2-acetyl-2-hydroxybutanoate + CO2  (mitochondrion)
   Genes: (ILV6 [YCL009C] and ILV2 [YMR108W]) or ILV2 [YMR108W]
   Evidence: PMID 8972574
   KEGG R08648; MetaNetX MNXR95260

2. ketol-acid reductoisomerase (2-aceto-2-hydroxybutanoate), EC 1.1.1.86
   (S)-2-acetyl-2-hydroxybutanoate + H+ + NADPH => (2R,3R)-2,3-dihydroxy-3-methylpentanoate + NADP(+)  (mitochondrion)
   Genes: ILV5 [YLR355C]
   Evidence: PMID 3027658
   MetaNetX MNXR100902

3. dihydroxy-acid dehydratase (2,3-dihydroxy-3-methylpentanoate), EC 4.2.1.9
   (2R,3R)-2,3-dihydroxy-3-methylpentanoate => (S)-3-methyl-2-oxopentanoate + H2O  (mitochondrion)
   Genes: ILV3 [YJR016C]
   Evidence: PMID 14576278
   KEGG R05070; MetaNetX MNXR97359

4. isoleucine transaminase, EC 2.6.1.42
   2-oxoglutarate + L-isoleucine <=> (S)-3-methyl-2-oxopentanoate + L-glutamate  (mitochondrion)
   Genes: BAT1 [YHR208W]
   Evidence: PMID 8798704
   KEGG R02199; MetaNetX MNXR96228

5. leucine transaminase, EC 2.6.1.42
   2-oxoglutarate + L-leucine <=> 4-methyl-2-oxopentanoate + L-glutamate  (mitochondrion)
   Genes: BAT1 [YHR208W]
   Evidence: PMID 8798704
   KEGG R01090; MetaNetX MNXR96229

6. valine transaminase, mitochondiral, EC 2.6.1.42
   2-oxoglutarate + L-valine <=> 3-methyl-2-oxobutanoate + L-glutamate  (mitochondrion)
   Genes: BAT1 [YHR208W]
   Evidence: PMID 9748245
   KEGG R01214; MetaNetX MNXR96230

7. 2-isopropylmalate synthase, EC 2.3.3.13
   3-methyl-2-oxobutanoate + acetyl-CoA + H2O => 2-isopropylmalate + CoA + H+  (mitochondrion)
   Genes: LEU4 [YNL104C]
   Evidence: PMID 6090272
   KEGG R01213; MetaNetX MNXR100879

8. 2-isopropylmalate synthase, EC 2.3.3.13
   3-methyl-2-oxobutanoate + acetyl-CoA + H2O => 2-isopropylmalate + CoA + H+  (cytoplasm)
   Genes: LEU4 [YNL104C] or LEU9 [YOR108W]
   Evidence: PMID 6090272
   KEGG R01213; MetaNetX MNXR100879

9. 2-isopropylmalate hydratase, EC 4.2.1.33
   2-isopropylmaleic acid + H2O <=> 2-isopropylmalate  (cytoplasm)
   Genes: LEU1 [YGL009C]
   Evidence: PMID 3071717
   KEGG R03968; MetaNetX MNXR100826

10. 2-oxo-4-methyl-3-carboxypentanoate decarboxylation, EC 2.6.1.42
   (2S)-2-isopropyl-3-oxosuccinate + H+ => 4-methyl-2-oxopentanoate + CO2  (mitochondrion)
   KEGG R01652; MetaNetX MNXR102180

11. 3-isopropylmalate dehydratase, EC 4.2.1.33
   (2R,3S)-3-isopropylmalate <=> 2-isopropylmaleic acid + H2O  (cytoplasm)
   Genes: LEU1 [YGL009C]
   Evidence: PMID 3071717
   KEGG R04001; MetaNetX MNXR100827

12. 3-isopropylmalate dehydrogenase, EC 1.1.1.85
   (2R,3S)-3-isopropylmalate + NAD => (2S)-2-isopropyl-3-oxosuccinate + H+ + NADH  (cytoplasm)
   Genes: LEU2 [YCL018W]
   Evidence: PMID 6297759
   KEGG R04426; MetaNetX MNXR100878

13. 2-oxo-4-methyl-3-carboxypentanoate decarboxylation, EC 2.6.1.42
   (2S)-2-isopropyl-3-oxosuccinate + H+ => 4-methyl-2-oxopentanoate + CO2  (cytoplasm)
   KEGG R01652; MetaNetX MNXR102180

14. leucine transaminase, EC 2.6.1.42
   2-oxoglutarate + L-leucine <=> 4-methyl-2-oxopentanoate + L-glutamate  (cytoplasm)
   Genes: BAT2 [YJR148W]
   Evidence: PMID 9748245
   KEGG R01090; MetaNetX MNXR96229

15. isoleucine transaminase, EC 2.6.1.42
   2-oxoglutarate + L-isoleucine <=> (S)-3-methyl-2-oxopentanoate + L-glutamate  (cytoplasm)
   Genes: BAT2 [YJR148W]
   Evidence: PMID 8798704
   KEGG R02199; MetaNetX MNXR96228

16. acetolactate synthase, EC 2.2.1.6
   H+ + 2 pyruvate => 2-acetyllactic acid + CO2  (mitochondrion)
   Genes: (ILV6 [YCL009C] and ILV2 [YMR108W]) or ILV2 [YMR108W]
   Evidence: PMID 8972574
   KEGG R00006; MetaNetX MNXR106335

17. acetohydroxy acid isomeroreductase, EC 1.1.1.86
   2-acetyllactic acid + H+ + NADPH => (R)-2,3-dihydroxy-3-methylbutanoate + NADP(+)  (mitochondrion)
   Genes: ILV5 [YLR355C]
   Evidence: PMID 8972574

18. dihydroxy-acid dehydratase (2,3-dihydroxy-3-methylbutanoate), EC 4.2.1.9
   (R)-2,3-dihydroxy-3-methylbutanoate => 3-methyl-2-oxobutanoate + H2O  (mitochondrion)
   Genes: ILV3 [YJR016C]
   Evidence: PMID 14576278
   KEGG R04441; MetaNetX MNXR97358

19. 3-Hydroxy-2-methylpropanoyl-CoA hydrolase, EC 3.1.2.4
   H2O + 3-hydroxy-2-methylpropanoyl-CoA => CoA + H+ + 3-hydroxy-2-methylpropanoate  (mitochondrion)
   Genes: EHD3 [YDR036C]
   KEGG R03352; MetaNetX MNXR108112
   Note: added after new annotation (PR #142) | rxnDirection curated (PR #227)

20. (2R,3S)-3-methylmalate:NAD+ oxidoreductase, EC 1.1.1.-, 1.1.1.85
   NAD + (2R,3S)-3-methylmalate => 2-oxobutanoate + CO2 + NADH  (cytoplasm)
   KEGG R00994; MetaNetX MNXR106779
   Note: metabolites observed in metabolomics data (PR #156)

21. (S)-3-hydroxyisobutyryl-CoA hydrolase, EC 3.1.2.4
   H2O + 3-hydroxyisobutyryl-CoA <=> CoA + H+ + 3-hydroxyisobutyrate  (mitochondrion)
   Genes: EHD3 [YDR036C]
   Rhea 31251; KEGG R05064; MetaNetX MNXR190062
   Note: New rxns from databases curation (PR #304)

Genes: ILV6, ILV2, LEU1, LEU4, LEU9, LEU2, ILV5, ILV3, BAT2, BAT1, EHD3